# Methane metabolism - Streptococcus salivarius NCTC 8618
KEGG pathway strs00680
Organism: Streptococcus salivarius NCTC 8618 (Prokaryotes > Bacteria > Bacilli > Streptococcus)
The steps and any description are KEGG's general ones. This genome's genes are matched to them by orthology.
Class: Metabolism > Energy metabolism

[Serine biosynthesis, glycerate-3P => serine (module M00020, complete in this genome)]
(1) 3-Phospho-D-glycerate => 3-Phosphonooxypyruvate. 3-Phospho-D-glycerate + NAD+ <=> 3-Phosphonooxypyruvate + NADH + H+ (R01513, EC 1.1.1.95). Catalysed by D-3-phosphoglycerate dehydrogenase / 2-oxoglutarate reductase: SSAL8618_07760.
(2) 3-Phosphonooxypyruvate => O-Phospho-L-serine. O-Phospho-L-serine + 2-Oxoglutarate <=> 3-Phosphonooxypyruvate + L-Glutamate (R04173, EC 2.6.1.52). Catalysed by phosphoserine aminotransferase: SSAL8618_07770.
(3) O-Phospho-L-serine => L-Serine. O-Phospho-L-serine + H2O <=> L-Serine + Orthophosphate (R00582, EC 3.1.3.3). Catalysed by phosphoserine phosphatase: SSAL8618_07715.

[Formaldehyde assimilation, ribulose monophosphate pathway (module M00345, partly present)]
(1) D-Ribulose 5-phosphate + Formaldehyde => D-arabino-Hex-3-ulose 6-phosphate. Reaction R05338. No gene is listed for this step.
(2) D-arabino-Hex-3-ulose 6-phosphate => D-Fructose 6-phosphate. Reaction R05339. No gene is listed for this step.
(3) D-Fructose 6-phosphate => D-Fructose 1,6-bisphosphate. ATP + D-Fructose 6-phosphate <=> ADP + D-Fructose 1,6-bisphosphate (R00756, EC 2.7.1.11). Catalysed by 6-phosphofructokinase 1: SSAL8618_04715.
(4) D-Fructose 1,6-bisphosphate <=> D-Glyceraldehyde 3-phosphate. D-Fructose 1,6-bisphosphate <=> Glycerone phosphate + D-Glyceraldehyde 3-phosphate (R01068, EC 4.1.2.13). Catalysed by fructose-bisphosphate aldolase, class II: SSAL8618_09645.

[Further reactions]
  Glycine => L-Serine. 5,10-Methylenetetrahydrofolate + Glycine + H2O <=> Tetrahydrofolate + L-Serine (R00945, EC 2.1.2.1). Catalysed by glycine hydroxymethyltransferase: glyA (SSAL8618_06190).
  2-Phospho-D-glycerate <=> Phosphoenolpyruvate. 2-Phospho-D-glycerate <=> Phosphoenolpyruvate + H2O (R00658, EC 4.2.1.11). Catalysed by enolase 1/2/3: SSAL8618_03320.
  Phosphoenolpyruvate => Oxaloacetate. Orthophosphate + Oxaloacetate <=> H2O + Phosphoenolpyruvate + CO2 (R00345, EC 4.1.1.31). Catalysed by phosphoenolpyruvate carboxylase: SSAL8618_04150.
  Acetate <=> Acetyl phosphate. ATP + Acetate <=> ADP + Acetyl phosphate (R00315, EC 2.7.2.1). Catalysed by acetate kinase: SSAL8618_09490.
  Acetyl phosphate <=> Acetyl-CoA. Acetyl-CoA + Orthophosphate <=> CoA + Acetyl phosphate (R00230, EC 2.3.1.8). Catalysed by phosphate acetyltransferase: eutD (SSAL8618_07470).
  L-Serine => 5,10-Methylenetetrahydromethanopterin. L-Serine + 5,6,7,8-Tetrahydromethanopterin <=> 5,10-Methylenetetrahydromethanopterin + Glycine + H2O (R09099, EC 2.1.2.1). Catalysed by glycine hydroxymethyltransferase: glyA.
  2-Phospho-D-glycerate <=> 3-Phospho-D-glycerate (R01518, EC 5.4.2.11). Catalysed by 2,3-bisphosphoglycerate-dependent phosphoglycerate mutase: SSAL8618_04680; 2,3-bisphosphoglycerate-dependent phosphoglycerate mutase: SSAL8618_05235.

[Modules complete in this genome]
  Serine biosynthesis, glycerate-3P => serine (M00020)
